One subsystem of AGORA2 Streptococcus mutans NVAB, a genome-scale metabolic model of Streptococcus mutans NVAB, version 2.01: 6 reactions and 10 genes.

1. tRNA uracil 4-sulfurtransferase
   Adenylyl-[ThiS protein] + S-sulfanylcysteine-[IscS protein] + Nicotinamide adenine dinucleotide phosphate - reduced <-> AMP + HS-[IscS protein] + Nicotinamide adenine dinucleotide phosphate + Thiocarboxy-[ThiS protein]  (cytosol)
   Genes: 857140.3.728_21.peg

2. Thiamine-Triphosphatase, EC 3.6.1.28
   Water + thiamine(1+) triphosphate(4-) -> proton + hydrogenphosphate + Thiamine diphosphate  (cytosol)
   Genes: hisE

3. thiazole phosphate synthesis
   ATP + L-cysteine + 1-deoxy-D-xylulose 5-phosphate + L-tyrosine -> 4-Hydroxy-benzyl alcohol + 4-Methyl-5-(2-phosphoethyl)-thiazole + L-alanine + AMP + Carbon dioxide + Water + proton + Diphosphate  (cytosol)
   Genes: unknown genes and (I6L88_RS07735 or SMU53_RS08190 or I6L88_RS04155) and unknown genes

4. Thiamin Pyrophosphokinase (Ec 2.7.6.2)
   ATP + Thiamin -> AMP + proton + Thiamine diphosphate  (cytosol)
   Genes: SMU53_RS02265

5. thiaminase, EC 3.5.99.2
   Water + Thiamin -> 4-Amino-5-hydroxymethyl-2-methylpyrimidine + 4-Methyl-5-(2-hydroxyethyl)-thiazole + proton  (cytosol)
   Genes: SMU53_RS02995 or nagB

6. thiamine-phosphate kinase, EC 2.7.4.16
   ATP + Thiamin monophosphate -> ADP + Thiamine diphosphate  (cytosol)
   Genes: I6L88_RS04630 or SMU53_RS06190

Subsystem: Thiamine metabolism